Pancreatic triacylglycerol lipase (gene PNLIP, UniProt P16233, HMDBP00221, locus 10q26.1); also called PL, Pancreatic lipase, PTL (part 20 of 28)

Organism: Homo sapiens

Associated metabolites
TG(24:1(15Z)/22:6(4Z,7Z,10Z,13Z,16Z,19Z)/20:2n6); TG(24:1(15Z)/22:6(4Z,7Z,10Z,13Z,16Z,19Z)/20:3n6); TG(24:1(15Z)/22:6(4Z,7Z,10Z,13Z,16Z,19Z)/20:4(5Z,8Z,11Z,14Z)); TG(24:1(15Z)/22:6(4Z,7Z,10Z,13Z,16Z,19Z)/22:2(13Z,16Z)); TG(24:1(15Z)/22:6(4Z,7Z,10Z,13Z,16Z,19Z)/22:4(7Z,10Z,13Z,16Z)); TG(24:1(15Z)/22:6(4Z,7Z,10Z,13Z,16Z,19Z)/22:5(4Z,7Z,10Z,13Z,16Z)); TG(24:1(15Z)/22:6(4Z,7Z,10Z,13Z,16Z,19Z)/18:3(9Z,12Z,15Z)); TG(24:1(15Z)/22:6(4Z,7Z,10Z,13Z,16Z,19Z)/18:4(6Z,9Z,12Z,15Z)); TG(24:1(15Z)/22:6(4Z,7Z,10Z,13Z,16Z,19Z)/20:4(8Z,11Z,14Z,17Z)); TG(24:1(15Z)/22:6(4Z,7Z,10Z,13Z,16Z,19Z)/20:5(5Z,8Z,11Z,14Z,17Z)); TG(24:1(15Z)/22:6(4Z,7Z,10Z,13Z,16Z,19Z)/22:5(7Z,10Z,13Z,16Z,19Z)); TG(24:1(15Z)/22:6(4Z,7Z,10Z,13Z,16Z,19Z)/22:6(4Z,7Z,10Z,13Z,16Z,19Z)); TG(24:1(15Z)/22:6(4Z,7Z,10Z,13Z,16Z,19Z)/O-18:0); TG(24:1(15Z)/O-18:0/24:1(15Z)); TG(24:1(15Z)/O-18:0/18:2(9Z,12Z)); TG(24:1(15Z)/O-18:0/18:3(6Z,9Z,12Z)); TG(24:1(15Z)/O-18:0/20:2n6); TG(24:1(15Z)/O-18:0/20:3n6); TG(24:1(15Z)/O-18:0/20:4(5Z,8Z,11Z,14Z)); TG(24:1(15Z)/O-18:0/22:2(13Z,16Z)); TG(24:1(15Z)/O-18:0/22:4(7Z,10Z,13Z,16Z)); TG(24:1(15Z)/O-18:0/22:5(4Z,7Z,10Z,13Z,16Z)); TG(24:1(15Z)/O-18:0/18:3(9Z,12Z,15Z)); TG(24:1(15Z)/O-18:0/18:4(6Z,9Z,12Z,15Z)); TG(24:1(15Z)/O-18:0/20:4(8Z,11Z,14Z,17Z)); TG(24:1(15Z)/O-18:0/20:5(5Z,8Z,11Z,14Z,17Z)); TG(24:1(15Z)/O-18:0/22:5(7Z,10Z,13Z,16Z,19Z)); TG(24:1(15Z)/O-18:0/22:6(4Z,7Z,10Z,13Z,16Z,19Z)); TG(18:2(9Z,12Z)/14:0/18:3(6Z,9Z,12Z)); TG(18:2(9Z,12Z)/14:0/20:2n6); TG(18:2(9Z,12Z)/14:0/20:3n6); TG(18:2(9Z,12Z)/14:0/22:2(13Z,16Z)); TG(18:2(9Z,12Z)/14:0/22:4(7Z,10Z,13Z,16Z)); TG(18:2(9Z,12Z)/14:0/22:5(4Z,7Z,10Z,13Z,16Z)); TG(18:2(9Z,12Z)/14:0/18:4(6Z,9Z,12Z,15Z)); TG(18:2(9Z,12Z)/14:0/20:4(8Z,11Z,14Z,17Z)); TG(18:2(9Z,12Z)/14:0/20:5(5Z,8Z,11Z,14Z,17Z)); TG(18:2(9Z,12Z)/14:0/22:5(7Z,10Z,13Z,16Z,19Z)); TG(18:2(9Z,12Z)/14:0/22:6(4Z,7Z,10Z,13Z,16Z,19Z)); TG(18:2(9Z,12Z)/14:0/O-18:0); TG(18:2(9Z,12Z)/15:0/18:2(9Z,12Z)); TG(18:2(9Z,12Z)/15:0/18:3(6Z,9Z,12Z)); TG(18:2(9Z,12Z)/15:0/20:2n6); TG(18:2(9Z,12Z)/15:0/20:3n6); TG(18:2(9Z,12Z)/15:0/20:4(5Z,8Z,11Z,14Z)); TG(18:2(9Z,12Z)/15:0/22:2(13Z,16Z)); TG(18:2(9Z,12Z)/15:0/22:4(7Z,10Z,13Z,16Z)); TG(18:2(9Z,12Z)/15:0/22:5(4Z,7Z,10Z,13Z,16Z)); TG(18:2(9Z,12Z)/15:0/18:3(9Z,12Z,15Z)); TG(18:2(9Z,12Z)/15:0/18:4(6Z,9Z,12Z,15Z)); TG(18:2(9Z,12Z)/15:0/20:4(8Z,11Z,14Z,17Z)); TG(18:2(9Z,12Z)/15:0/20:5(5Z,8Z,11Z,14Z,17Z)); TG(18:2(9Z,12Z)/15:0/22:5(7Z,10Z,13Z,16Z,19Z)); TG(18:2(9Z,12Z)/15:0/22:6(4Z,7Z,10Z,13Z,16Z,19Z)); TG(18:2(9Z,12Z)/15:0/O-18:0); TG(18:2(9Z,12Z)/16:0/18:2(9Z,12Z)); TG(18:2(9Z,12Z)/16:0/18:3(6Z,9Z,12Z)); TG(18:2(9Z,12Z)/16:0/20:3n6); TG(18:2(9Z,12Z)/16:0/20:4(5Z,8Z,11Z,14Z)); TG(18:2(9Z,12Z)/16:0/22:2(13Z,16Z)); TG(18:2(9Z,12Z)/16:0/22:4(7Z,10Z,13Z,16Z)); TG(18:2(9Z,12Z)/16:0/22:5(4Z,7Z,10Z,13Z,16Z)); TG(18:2(9Z,12Z)/16:0/18:4(6Z,9Z,12Z,15Z)); TG(18:2(9Z,12Z)/16:0/20:4(8Z,11Z,14Z,17Z)); TG(18:2(9Z,12Z)/16:0/O-18:0); TG(18:2(9Z,12Z)/18:0/18:2(9Z,12Z)); TG(18:2(9Z,12Z)/18:0/18:3(6Z,9Z,12Z)); TG(18:2(9Z,12Z)/18:0/20:2n6); TG(18:2(9Z,12Z)/18:0/20:3n6); TG(18:2(9Z,12Z)/18:0/20:4(5Z,8Z,11Z,14Z)); TG(18:2(9Z,12Z)/18:0/22:2(13Z,16Z)); TG(18:2(9Z,12Z)/18:0/22:4(7Z,10Z,13Z,16Z)); TG(18:2(9Z,12Z)/18:0/22:5(4Z,7Z,10Z,13Z,16Z)); TG(18:2(9Z,12Z)/18:0/18:4(6Z,9Z,12Z,15Z)); TG(18:2(9Z,12Z)/18:0/20:4(8Z,11Z,14Z,17Z)); TG(18:2(9Z,12Z)/18:0/20:5(5Z,8Z,11Z,14Z,17Z)); TG(18:2(9Z,12Z)/18:0/22:5(7Z,10Z,13Z,16Z,19Z)); TG(18:2(9Z,12Z)/18:0/O-18:0); TG(18:2(9Z,12Z)/20:0/18:2(9Z,12Z)); TG(18:2(9Z,12Z)/20:0/18:3(6Z,9Z,12Z)); TG(18:2(9Z,12Z)/20:0/20:2n6); TG(18:2(9Z,12Z)/20:0/20:3n6); TG(18:2(9Z,12Z)/20:0/22:2(13Z,16Z)); TG(18:2(9Z,12Z)/20:0/22:4(7Z,10Z,13Z,16Z)); TG(18:2(9Z,12Z)/20:0/22:5(4Z,7Z,10Z,13Z,16Z)); TG(18:2(9Z,12Z)/20:0/18:3(9Z,12Z,15Z)); TG(18:2(9Z,12Z)/20:0/18:4(6Z,9Z,12Z,15Z)); TG(18:2(9Z,12Z)/20:0/20:4(8Z,11Z,14Z,17Z)); TG(18:2(9Z,12Z)/20:0/20:5(5Z,8Z,11Z,14Z,17Z)); TG(18:2(9Z,12Z)/20:0/22:5(7Z,10Z,13Z,16Z,19Z)); TG(18:2(9Z,12Z)/20:0/22:6(4Z,7Z,10Z,13Z,16Z,19Z)); TG(18:2(9Z,12Z)/20:0/O-18:0); TG(18:2(9Z,12Z)/22:0/18:2(9Z,12Z)); TG(18:2(9Z,12Z)/22:0/18:3(6Z,9Z,12Z)); TG(18:2(9Z,12Z)/22:0/20:2n6); TG(18:2(9Z,12Z)/22:0/20:3n6); TG(18:2(9Z,12Z)/22:0/20:4(5Z,8Z,11Z,14Z)); TG(18:2(9Z,12Z)/22:0/22:2(13Z,16Z)); TG(18:2(9Z,12Z)/22:0/22:4(7Z,10Z,13Z,16Z)); TG(18:2(9Z,12Z)/22:0/22:5(4Z,7Z,10Z,13Z,16Z)); TG(18:2(9Z,12Z)/22:0/18:3(9Z,12Z,15Z)); TG(18:2(9Z,12Z)/22:0/18:4(6Z,9Z,12Z,15Z)); TG(18:2(9Z,12Z)/22:0/20:4(8Z,11Z,14Z,17Z)); TG(18:2(9Z,12Z)/22:0/20:5(5Z,8Z,11Z,14Z,17Z)); TG(18:2(9Z,12Z)/22:0/22:5(7Z,10Z,13Z,16Z,19Z)); TG(18:2(9Z,12Z)/22:0/22:6(4Z,7Z,10Z,13Z,16Z,19Z)); TG(18:2(9Z,12Z)/22:0/O-18:0); TG(18:2(9Z,12Z)/24:0/18:2(9Z,12Z)); TG(18:2(9Z,12Z)/24:0/18:3(6Z,9Z,12Z)); TG(18:2(9Z,12Z)/24:0/20:2n6); TG(18:2(9Z,12Z)/24:0/20:3n6); TG(18:2(9Z,12Z)/24:0/20:4(5Z,8Z,11Z,14Z)); TG(18:2(9Z,12Z)/24:0/22:2(13Z,16Z)); TG(18:2(9Z,12Z)/24:0/22:4(7Z,10Z,13Z,16Z)); TG(18:2(9Z,12Z)/24:0/22:5(4Z,7Z,10Z,13Z,16Z)); TG(18:2(9Z,12Z)/24:0/18:3(9Z,12Z,15Z)); TG(18:2(9Z,12Z)/24:0/18:4(6Z,9Z,12Z,15Z)); TG(18:2(9Z,12Z)/24:0/20:4(8Z,11Z,14Z,17Z)); TG(18:2(9Z,12Z)/24:0/20:5(5Z,8Z,11Z,14Z,17Z)); TG(18:2(9Z,12Z)/24:0/22:5(7Z,10Z,13Z,16Z,19Z)); TG(18:2(9Z,12Z)/24:0/22:6(4Z,7Z,10Z,13Z,16Z,19Z)); TG(18:2(9Z,12Z)/24:0/O-18:0); TG(18:2(9Z,12Z)/14:1(9Z)/18:2(9Z,12Z)); TG(18:2(9Z,12Z)/14:1(9Z)/18:3(6Z,9Z,12Z)); TG(18:2(9Z,12Z)/14:1(9Z)/20:2n6); TG(18:2(9Z,12Z)/14:1(9Z)/20:3n6); TG(18:2(9Z,12Z)/14:1(9Z)/20:4(5Z,8Z,11Z,14Z)); TG(18:2(9Z,12Z)/14:1(9Z)/22:2(13Z,16Z)); TG(18:2(9Z,12Z)/14:1(9Z)/22:4(7Z,10Z,13Z,16Z)); TG(18:2(9Z,12Z)/14:1(9Z)/22:5(4Z,7Z,10Z,13Z,16Z)); TG(18:2(9Z,12Z)/14:1(9Z)/18:3(9Z,12Z,15Z)); TG(18:2(9Z,12Z)/14:1(9Z)/18:4(6Z,9Z,12Z,15Z)); TG(18:2(9Z,12Z)/14:1(9Z)/20:4(8Z,11Z,14Z,17Z)); TG(18:2(9Z,12Z)/14:1(9Z)/20:5(5Z,8Z,11Z,14Z,17Z)); TG(18:2(9Z,12Z)/14:1(9Z)/22:5(7Z,10Z,13Z,16Z,19Z)); TG(18:2(9Z,12Z)/14:1(9Z)/22:6(4Z,7Z,10Z,13Z,16Z,19Z)); TG(18:2(9Z,12Z)/14:1(9Z)/O-18:0); TG(18:2(9Z,12Z)/16:1(9Z)/18:2(9Z,12Z)); TG(18:2(9Z,12Z)/16:1(9Z)/18:3(6Z,9Z,12Z)); TG(18:2(9Z,12Z)/16:1(9Z)/20:2n6); TG(18:2(9Z,12Z)/16:1(9Z)/20:3n6); TG(18:2(9Z,12Z)/16:1(9Z)/20:4(5Z,8Z,11Z,14Z)); TG(18:2(9Z,12Z)/16:1(9Z)/22:2(13Z,16Z)); TG(18:2(9Z,12Z)/16:1(9Z)/22:4(7Z,10Z,13Z,16Z)); TG(18:2(9Z,12Z)/16:1(9Z)/22:5(4Z,7Z,10Z,13Z,16Z)); TG(18:2(9Z,12Z)/16:1(9Z)/18:3(9Z,12Z,15Z)); TG(18:2(9Z,12Z)/16:1(9Z)/18:4(6Z,9Z,12Z,15Z)); TG(18:2(9Z,12Z)/16:1(9Z)/20:4(8Z,11Z,14Z,17Z)); TG(18:2(9Z,12Z)/16:1(9Z)/20:5(5Z,8Z,11Z,14Z,17Z)); TG(18:2(9Z,12Z)/16:1(9Z)/22:5(7Z,10Z,13Z,16Z,19Z)); TG(18:2(9Z,12Z)/16:1(9Z)/22:6(4Z,7Z,10Z,13Z,16Z,19Z)); TG(18:2(9Z,12Z)/16:1(9Z)/O-18:0); TG(18:2(9Z,12Z)/18:1(11Z)/18:3(6Z,9Z,12Z)); TG(18:2(9Z,12Z)/18:1(11Z)/20:2n6); TG(18:2(9Z,12Z)/18:1(11Z)/20:3n6); TG(18:2(9Z,12Z)/18:1(11Z)/22:2(13Z,16Z)); TG(18:2(9Z,12Z)/18:1(11Z)/22:4(7Z,10Z,13Z,16Z)); TG(18:2(9Z,12Z)/18:1(11Z)/22:5(4Z,7Z,10Z,13Z,16Z)); TG(18:2(9Z,12Z)/18:1(11Z)/18:3(9Z,12Z,15Z)); TG(18:2(9Z,12Z)/18:1(11Z)/18:4(6Z,9Z,12Z,15Z)); TG(18:2(9Z,12Z)/18:1(11Z)/20:4(8Z,11Z,14Z,17Z)); TG(18:2(9Z,12Z)/18:1(11Z)/20:5(5Z,8Z,11Z,14Z,17Z)); TG(18:2(9Z,12Z)/18:1(11Z)/22:5(7Z,10Z,13Z,16Z,19Z)); TG(18:2(9Z,12Z)/18:1(11Z)/22:6(4Z,7Z,10Z,13Z,16Z,19Z)); TG(18:2(9Z,12Z)/18:1(11Z)/O-18:0); TG(18:2(9Z,12Z)/18:1(9Z)/18:2(9Z,12Z)); TG(18:2(9Z,12Z)/18:1(9Z)/20:4(5Z,8Z,11Z,14Z)); TG(18:2(9Z,12Z)/18:1(9Z)/22:2(13Z,16Z)); TG(18:2(9Z,12Z)/18:1(9Z)/22:5(4Z,7Z,10Z,13Z,16Z)); TG(18:2(9Z,12Z)/18:1(9Z)/18:4(6Z,9Z,12Z,15Z)); TG(18:2(9Z,12Z)/18:1(9Z)/20:4(8Z,11Z,14Z,17Z)); TG(18:2(9Z,12Z)/18:1(9Z)/O-18:0); TG(18:2(9Z,12Z)/20:1(11Z)/18:2(9Z,12Z)); TG(18:2(9Z,12Z)/20:1(11Z)/18:3(6Z,9Z,12Z)); TG(18:2(9Z,12Z)/20:1(11Z)/20:2n6); TG(18:2(9Z,12Z)/20:1(11Z)/20:3n6); TG(18:2(9Z,12Z)/20:1(11Z)/22:2(13Z,16Z)); TG(18:2(9Z,12Z)/20:1(11Z)/22:4(7Z,10Z,13Z,16Z)); TG(18:2(9Z,12Z)/20:1(11Z)/22:5(4Z,7Z,10Z,13Z,16Z)); TG(18:2(9Z,12Z)/20:1(11Z)/18:3(9Z,12Z,15Z)); TG(18:2(9Z,12Z)/20:1(11Z)/18:4(6Z,9Z,12Z,15Z)); TG(18:2(9Z,12Z)/20:1(11Z)/20:4(8Z,11Z,14Z,17Z)); TG(18:2(9Z,12Z)/20:1(11Z)/20:5(5Z,8Z,11Z,14Z,17Z)); TG(18:2(9Z,12Z)/20:1(11Z)/22:5(7Z,10Z,13Z,16Z,19Z)); TG(18:2(9Z,12Z)/20:1(11Z)/22:6(4Z,7Z,10Z,13Z,16Z,19Z)); TG(18:2(9Z,12Z)/20:1(11Z)/O-18:0); TG(18:2(9Z,12Z)/20:3(5Z,8Z,11Z)/18:2(9Z,12Z)); TG(18:2(9Z,12Z)/20:3(5Z,8Z,11Z)/18:3(6Z,9Z,12Z)); TG(18:2(9Z,12Z)/20:3(5Z,8Z,11Z)/20:2n6); TG(18:2(9Z,12Z)/20:3(5Z,8Z,11Z)/20:3n6); TG(18:2(9Z,12Z)/20:3(5Z,8Z,11Z)/20:4(5Z,8Z,11Z,14Z)); TG(18:2(9Z,12Z)/20:3(5Z,8Z,11Z)/22:2(13Z,16Z)); TG(18:2(9Z,12Z)/20:3(5Z,8Z,11Z)/22:4(7Z,10Z,13Z,16Z)); TG(18:2(9Z,12Z)/20:3(5Z,8Z,11Z)/22:5(4Z,7Z,10Z,13Z,16Z)); TG(18:2(9Z,12Z)/20:3(5Z,8Z,11Z)/18:3(9Z,12Z,15Z)); TG(18:2(9Z,12Z)/20:3(5Z,8Z,11Z)/18:4(6Z,9Z,12Z,15Z)); TG(18:2(9Z,12Z)/20:3(5Z,8Z,11Z)/20:4(8Z,11Z,14Z,17Z)); TG(18:2(9Z,12Z)/20:3(5Z,8Z,11Z)/20:5(5Z,8Z,11Z,14Z,17Z)); TG(18:2(9Z,12Z)/20:3(5Z,8Z,11Z)/22:5(7Z,10Z,13Z,16Z,19Z)); TG(18:2(9Z,12Z)/20:3(5Z,8Z,11Z)/22:6(4Z,7Z,10Z,13Z,16Z,19Z)); TG(18:2(9Z,12Z)/20:3(5Z,8Z,11Z)/O-18:0); TG(18:2(9Z,12Z)/22:1(13Z)/18:2(9Z,12Z)); TG(18:2(9Z,12Z)/22:1(13Z)/18:3(6Z,9Z,12Z)); TG(18:2(9Z,12Z)/22:1(13Z)/20:2n6); TG(18:2(9Z,12Z)/22:1(13Z)/20:3n6); TG(18:2(9Z,12Z)/22:1(13Z)/20:4(5Z,8Z,11Z,14Z)); TG(18:2(9Z,12Z)/22:1(13Z)/22:2(13Z,16Z)); TG(18:2(9Z,12Z)/22:1(13Z)/22:4(7Z,10Z,13Z,16Z)); TG(18:2(9Z,12Z)/22:1(13Z)/22:5(4Z,7Z,10Z,13Z,16Z)); TG(18:2(9Z,12Z)/22:1(13Z)/18:3(9Z,12Z,15Z)); TG(18:2(9Z,12Z)/22:1(13Z)/18:4(6Z,9Z,12Z,15Z)); TG(18:2(9Z,12Z)/22:1(13Z)/20:4(8Z,11Z,14Z,17Z)); TG(18:2(9Z,12Z)/22:1(13Z)/20:5(5Z,8Z,11Z,14Z,17Z)); TG(18:2(9Z,12Z)/22:1(13Z)/22:5(7Z,10Z,13Z,16Z,19Z)); TG(18:2(9Z,12Z)/22:1(13Z)/22:6(4Z,7Z,10Z,13Z,16Z,19Z)); TG(18:2(9Z,12Z)/22:1(13Z)/O-18:0); TG(18:2(9Z,12Z)/24:1(15Z)/18:2(9Z,12Z)); TG(18:2(9Z,12Z)/24:1(15Z)/18:3(6Z,9Z,12Z)); TG(18:2(9Z,12Z)/24:1(15Z)/20:2n6); TG(18:2(9Z,12Z)/24:1(15Z)/20:3n6); TG(18:2(9Z,12Z)/24:1(15Z)/20:4(5Z,8Z,11Z,14Z)); TG(18:2(9Z,12Z)/24:1(15Z)/22:2(13Z,16Z)); TG(18:2(9Z,12Z)/24:1(15Z)/22:4(7Z,10Z,13Z,16Z)); TG(18:2(9Z,12Z)/24:1(15Z)/22:5(4Z,7Z,10Z,13Z,16Z)); TG(18:2(9Z,12Z)/24:1(15Z)/18:3(9Z,12Z,15Z)); TG(18:2(9Z,12Z)/24:1(15Z)/18:4(6Z,9Z,12Z,15Z)); TG(18:2(9Z,12Z)/24:1(15Z)/20:4(8Z,11Z,14Z,17Z)); TG(18:2(9Z,12Z)/24:1(15Z)/20:5(5Z,8Z,11Z,14Z,17Z)); TG(18:2(9Z,12Z)/24:1(15Z)/22:5(7Z,10Z,13Z,16Z,19Z)); TG(18:2(9Z,12Z)/24:1(15Z)/22:6(4Z,7Z,10Z,13Z,16Z,19Z)); TG(18:2(9Z,12Z)/24:1(15Z)/O-18:0); TG(18:2(9Z,12Z)/18:2(9Z,12Z)/22:2(13Z,16Z)); TG(18:2(9Z,12Z)/18:2(9Z,12Z)/22:5(4Z,7Z,10Z,13Z,16Z)); TG(18:2(9Z,12Z)/18:2(9Z,12Z)/18:4(6Z,9Z,12Z,15Z)); TG(18:2(9Z,12Z)/18:2(9Z,12Z)/20:4(8Z,11Z,14Z,17Z)); TG(18:2(9Z,12Z)/18:2(9Z,12Z)/O-18:0); TG(18:2(9Z,12Z)/18:3(6Z,9Z,12Z)/18:2(9Z,12Z)); TG(18:2(9Z,12Z)/18:3(6Z,9Z,12Z)/18:3(6Z,9Z,12Z)); TG(18:2(9Z,12Z)/18:3(6Z,9Z,12Z)/20:2n6); TG(18:2(9Z,12Z)/18:3(6Z,9Z,12Z)/20:3n6); TG(18:2(9Z,12Z)/18:3(6Z,9Z,12Z)/20:4(5Z,8Z,11Z,14Z)); TG(18:2(9Z,12Z)/18:3(6Z,9Z,12Z)/22:2(13Z,16Z)); TG(18:2(9Z,12Z)/18:3(6Z,9Z,12Z)/22:4(7Z,10Z,13Z,16Z)); TG(18:2(9Z,12Z)/18:3(6Z,9Z,12Z)/22:5(4Z,7Z,10Z,13Z,16Z)); TG(18:2(9Z,12Z)/18:3(6Z,9Z,12Z)/18:3(9Z,12Z,15Z)); TG(18:2(9Z,12Z)/18:3(6Z,9Z,12Z)/18:4(6Z,9Z,12Z,15Z)); TG(18:2(9Z,12Z)/18:3(6Z,9Z,12Z)/20:4(8Z,11Z,14Z,17Z)); TG(18:2(9Z,12Z)/18:3(6Z,9Z,12Z)/20:5(5Z,8Z,11Z,14Z,17Z)); TG(18:2(9Z,12Z)/18:3(6Z,9Z,12Z)/22:5(7Z,10Z,13Z,16Z,19Z)); TG(18:2(9Z,12Z)/18:3(6Z,9Z,12Z)/22:6(4Z,7Z,10Z,13Z,16Z,19Z)); TG(18:2(9Z,12Z)/18:3(6Z,9Z,12Z)/O-18:0); TG(18:2(9Z,12Z)/20:2n6/18:2(9Z,12Z)); TG(18:2(9Z,12Z)/20:2n6/18:3(6Z,9Z,12Z)); TG(18:2(9Z,12Z)/20:2n6/20:2n6); TG(18:2(9Z,12Z)/20:2n6/20:3n6); TG(18:2(9Z,12Z)/20:2n6/20:4(5Z,8Z,11Z,14Z)); TG(18:2(9Z,12Z)/20:2n6/22:2(13Z,16Z)); TG(18:2(9Z,12Z)/20:2n6/22:4(7Z,10Z,13Z,16Z)); TG(18:2(9Z,12Z)/20:2n6/22:5(4Z,7Z,10Z,13Z,16Z)); TG(18:2(9Z,12Z)/20:2n6/18:3(9Z,12Z,15Z)); TG(18:2(9Z,12Z)/20:2n6/18:4(6Z,9Z,12Z,15Z)); TG(18:2(9Z,12Z)/20:2n6/20:4(8Z,11Z,14Z,17Z)); TG(18:2(9Z,12Z)/20:2n6/20:5(5Z,8Z,11Z,14Z,17Z)); TG(18:2(9Z,12Z)/20:2n6/22:5(7Z,10Z,13Z,16Z,19Z)); TG(18:2(9Z,12Z)/20:2n6/22:6(4Z,7Z,10Z,13Z,16Z,19Z)); TG(18:2(9Z,12Z)/20:2n6/O-18:0); TG(18:2(9Z,12Z)/20:3n6/18:2(9Z,12Z)); TG(18:2(9Z,12Z)/20:3n6/18:3(6Z,9Z,12Z)); TG(18:2(9Z,12Z)/20:3n6/20:2n6); TG(18:2(9Z,12Z)/20:3n6/20:3n6); TG(18:2(9Z,12Z)/20:3n6/20:4(5Z,8Z,11Z,14Z)); TG(18:2(9Z,12Z)/20:3n6/22:2(13Z,16Z)); TG(18:2(9Z,12Z)/20:3n6/22:4(7Z,10Z,13Z,16Z)); TG(18:2(9Z,12Z)/20:3n6/22:5(4Z,7Z,10Z,13Z,16Z)); TG(18:2(9Z,12Z)/20:3n6/18:3(9Z,12Z,15Z)); TG(18:2(9Z,12Z)/20:3n6/18:4(6Z,9Z,12Z,15Z)); TG(18:2(9Z,12Z)/20:3n6/20:4(8Z,11Z,14Z,17Z)); TG(18:2(9Z,12Z)/20:3n6/20:5(5Z,8Z,11Z,14Z,17Z)); TG(18:2(9Z,12Z)/20:3n6/22:5(7Z,10Z,13Z,16Z,19Z)); TG(18:2(9Z,12Z)/20:3n6/22:6(4Z,7Z,10Z,13Z,16Z,19Z)); TG(18:2(9Z,12Z)/20:3n6/O-18:0); TG(18:2(9Z,12Z)/20:4(5Z,8Z,11Z,14Z)/18:2(9Z,12Z)); TG(18:2(9Z,12Z)/20:4(5Z,8Z,11Z,14Z)/18:3(6Z,9Z,12Z)); TG(18:2(9Z,12Z)/20:4(5Z,8Z,11Z,14Z)/20:2n6); TG(18:2(9Z,12Z)/20:4(5Z,8Z,11Z,14Z)/20:3n6); TG(18:2(9Z,12Z)/20:4(5Z,8Z,11Z,14Z)/22:2(13Z,16Z)); TG(18:2(9Z,12Z)/20:4(5Z,8Z,11Z,14Z)/22:4(7Z,10Z,13Z,16Z)); TG(18:2(9Z,12Z)/20:4(5Z,8Z,11Z,14Z)/22:5(4Z,7Z,10Z,13Z,16Z)); TG(18:2(9Z,12Z)/20:4(5Z,8Z,11Z,14Z)/18:3(9Z,12Z,15Z)); TG(18:2(9Z,12Z)/20:4(5Z,8Z,11Z,14Z)/18:4(6Z,9Z,12Z,15Z)); TG(18:2(9Z,12Z)/20:4(5Z,8Z,11Z,14Z)/20:4(8Z,11Z,14Z,17Z)); TG(18:2(9Z,12Z)/20:4(5Z,8Z,11Z,14Z)/20:5(5Z,8Z,11Z,14Z,17Z)); TG(18:2(9Z,12Z)/20:4(5Z,8Z,11Z,14Z)/22:5(7Z,10Z,13Z,16Z,19Z)); TG(18:2(9Z,12Z)/20:4(5Z,8Z,11Z,14Z)/22:6(4Z,7Z,10Z,13Z,16Z,19Z)); TG(18:2(9Z,12Z)/20:4(5Z,8Z,11Z,14Z)/O-18:0); TG(18:2(9Z,12Z)/22:2(13Z,16Z)/18:2(9Z,12Z)); TG(18:2(9Z,12Z)/22:2(13Z,16Z)/18:3(6Z,9Z,12Z)); TG(18:2(9Z,12Z)/22:2(13Z,16Z)/20:2n6); TG(18:2(9Z,12Z)/22:2(13Z,16Z)/20:3n6); TG(18:2(9Z,12Z)/22:2(13Z,16Z)/20:4(5Z,8Z,11Z,14Z)); TG(18:2(9Z,12Z)/22:2(13Z,16Z)/22:2(13Z,16Z)); TG(18:2(9Z,12Z)/22:2(13Z,16Z)/22:4(7Z,10Z,13Z,16Z)); TG(18:2(9Z,12Z)/22:2(13Z,16Z)/22:5(4Z,7Z,10Z,13Z,16Z)); TG(18:2(9Z,12Z)/22:2(13Z,16Z)/18:3(9Z,12Z,15Z)); TG(18:2(9Z,12Z)/22:2(13Z,16Z)/18:4(6Z,9Z,12Z,15Z)); TG(18:2(9Z,12Z)/22:2(13Z,16Z)/20:4(8Z,11Z,14Z,17Z)); TG(18:2(9Z,12Z)/22:2(13Z,16Z)/20:5(5Z,8Z,11Z,14Z,17Z)); TG(18:2(9Z,12Z)/22:2(13Z,16Z)/22:5(7Z,10Z,13Z,16Z,19Z)); TG(18:2(9Z,12Z)/22:2(13Z,16Z)/22:6(4Z,7Z,10Z,13Z,16Z,19Z)); TG(18:2(9Z,12Z)/22:2(13Z,16Z)/O-18:0); TG(18:2(9Z,12Z)/22:4(7Z,10Z,13Z,16Z)/18:2(9Z,12Z)); TG(18:2(9Z,12Z)/22:4(7Z,10Z,13Z,16Z)/18:3(6Z,9Z,12Z)); TG(18:2(9Z,12Z)/22:4(7Z,10Z,13Z,16Z)/20:2n6); TG(18:2(9Z,12Z)/22:4(7Z,10Z,13Z,16Z)/20:3n6); TG(18:2(9Z,12Z)/22:4(7Z,10Z,13Z,16Z)/20:4(5Z,8Z,11Z,14Z)); TG(18:2(9Z,12Z)/22:4(7Z,10Z,13Z,16Z)/22:2(13Z,16Z)); TG(18:2(9Z,12Z)/22:4(7Z,10Z,13Z,16Z)/22:4(7Z,10Z,13Z,16Z)); TG(18:2(9Z,12Z)/22:4(7Z,10Z,13Z,16Z)/22:5(4Z,7Z,10Z,13Z,16Z)); TG(18:2(9Z,12Z)/22:4(7Z,10Z,13Z,16Z)/18:3(9Z,12Z,15Z)); TG(18:2(9Z,12Z)/22:4(7Z,10Z,13Z,16Z)/18:4(6Z,9Z,12Z,15Z)); TG(18:2(9Z,12Z)/22:4(7Z,10Z,13Z,16Z)/20:4(8Z,11Z,14Z,17Z)); TG(18:2(9Z,12Z)/22:4(7Z,10Z,13Z,16Z)/20:5(5Z,8Z,11Z,14Z,17Z)); TG(18:2(9Z,12Z)/22:4(7Z,10Z,13Z,16Z)/22:5(7Z,10Z,13Z,16Z,19Z)); TG(18:2(9Z,12Z)/22:4(7Z,10Z,13Z,16Z)/22:6(4Z,7Z,10Z,13Z,16Z,19Z)); TG(18:2(9Z,12Z)/22:4(7Z,10Z,13Z,16Z)/O-18:0); TG(18:2(9Z,12Z)/22:5(4Z,7Z,10Z,13Z,16Z)/18:2(9Z,12Z)); TG(18:2(9Z,12Z)/22:5(4Z,7Z,10Z,13Z,16Z)/18:3(6Z,9Z,12Z)); TG(18:2(9Z,12Z)/22:5(4Z,7Z,10Z,13Z,16Z)/20:2n6); TG(18:2(9Z,12Z)/22:5(4Z,7Z,10Z,13Z,16Z)/20:3n6); TG(18:2(9Z,12Z)/22:5(4Z,7Z,10Z,13Z,16Z)/20:4(5Z,8Z,11Z,14Z)); TG(18:2(9Z,12Z)/22:5(4Z,7Z,10Z,13Z,16Z)/22:2(13Z,16Z)); TG(18:2(9Z,12Z)/22:5(4Z,7Z,10Z,13Z,16Z)/22:4(7Z,10Z,13Z,16Z)); TG(18:2(9Z,12Z)/22:5(4Z,7Z,10Z,13Z,16Z)/22:5(4Z,7Z,10Z,13Z,16Z)); TG(18:2(9Z,12Z)/22:5(4Z,7Z,10Z,13Z,16Z)/18:3(9Z,12Z,15Z)); TG(18:2(9Z,12Z)/22:5(4Z,7Z,10Z,13Z,16Z)/18:4(6Z,9Z,12Z,15Z)); TG(18:2(9Z,12Z)/22:5(4Z,7Z,10Z,13Z,16Z)/20:4(8Z,11Z,14Z,17Z)); TG(18:2(9Z,12Z)/22:5(4Z,7Z,10Z,13Z,16Z)/20:5(5Z,8Z,11Z,14Z,17Z)); TG(18:2(9Z,12Z)/22:5(4Z,7Z,10Z,13Z,16Z)/22:5(7Z,10Z,13Z,16Z,19Z)); TG(18:2(9Z,12Z)/22:5(4Z,7Z,10Z,13Z,16Z)/22:6(4Z,7Z,10Z,13Z,16Z,19Z)); TG(18:2(9Z,12Z)/22:5(4Z,7Z,10Z,13Z,16Z)/O-18:0); TG(18:2(9Z,12Z)/18:3(9Z,12Z,15Z)/18:2(9Z,12Z)); TG(18:2(9Z,12Z)/18:3(9Z,12Z,15Z)/18:3(6Z,9Z,12Z)); TG(18:2(9Z,12Z)/18:3(9Z,12Z,15Z)/20:2n6); TG(18:2(9Z,12Z)/18:3(9Z,12Z,15Z)/20:3n6); TG(18:2(9Z,12Z)/18:3(9Z,12Z,15Z)/20:4(5Z,8Z,11Z,14Z)); TG(18:2(9Z,12Z)/18:3(9Z,12Z,15Z)/22:2(13Z,16Z)); TG(18:2(9Z,12Z)/18:3(9Z,12Z,15Z)/22:4(7Z,10Z,13Z,16Z)); TG(18:2(9Z,12Z)/18:3(9Z,12Z,15Z)/22:5(4Z,7Z,10Z,13Z,16Z)); TG(18:2(9Z,12Z)/18:3(9Z,12Z,15Z)/18:3(9Z,12Z,15Z)); TG(18:2(9Z,12Z)/18:3(9Z,12Z,15Z)/18:4(6Z,9Z,12Z,15Z)); TG(18:2(9Z,12Z)/18:3(9Z,12Z,15Z)/20:4(8Z,11Z,14Z,17Z)); TG(18:2(9Z,12Z)/18:3(9Z,12Z,15Z)/20:5(5Z,8Z,11Z,14Z,17Z)); TG(18:2(9Z,12Z)/18:3(9Z,12Z,15Z)/22:5(7Z,10Z,13Z,16Z,19Z)); TG(18:2(9Z,12Z)/18:3(9Z,12Z,15Z)/22:6(4Z,7Z,10Z,13Z,16Z,19Z)); TG(18:2(9Z,12Z)/18:3(9Z,12Z,15Z)/O-18:0); TG(18:2(9Z,12Z)/18:4(6Z,9Z,12Z,15Z)/18:2(9Z,12Z)); TG(18:2(9Z,12Z)/18:4(6Z,9Z,12Z,15Z)/18:3(6Z,9Z,12Z)); TG(18:2(9Z,12Z)/18:4(6Z,9Z,12Z,15Z)/20:2n6); TG(18:2(9Z,12Z)/18:4(6Z,9Z,12Z,15Z)/20:3n6); TG(18:2(9Z,12Z)/18:4(6Z,9Z,12Z,15Z)/20:4(5Z,8Z,11Z,14Z)); TG(18:2(9Z,12Z)/18:4(6Z,9Z,12Z,15Z)/22:2(13Z,16Z)); TG(18:2(9Z,12Z)/18:4(6Z,9Z,12Z,15Z)/22:4(7Z,10Z,13Z,16Z)); TG(18:2(9Z,12Z)/18:4(6Z,9Z,12Z,15Z)/22:5(4Z,7Z,10Z,13Z,16Z)); TG(18:2(9Z,12Z)/18:4(6Z,9Z,12Z,15Z)/18:3(9Z,12Z,15Z)); TG(18:2(9Z,12Z)/18:4(6Z,9Z,12Z,15Z)/18:4(6Z,9Z,12Z,15Z)); TG(18:2(9Z,12Z)/18:4(6Z,9Z,12Z,15Z)/20:4(8Z,11Z,14Z,17Z)); TG(18:2(9Z,12Z)/18:4(6Z,9Z,12Z,15Z)/20:5(5Z,8Z,11Z,14Z,17Z)); TG(18:2(9Z,12Z)/18:4(6Z,9Z,12Z,15Z)/22:5(7Z,10Z,13Z,16Z,19Z)); TG(18:2(9Z,12Z)/18:4(6Z,9Z,12Z,15Z)/22:6(4Z,7Z,10Z,13Z,16Z,19Z)); TG(18:2(9Z,12Z)/18:4(6Z,9Z,12Z,15Z)/O-18:0); TG(18:2(9Z,12Z)/20:4(8Z,11Z,14Z,17Z)/18:2(9Z,12Z)); TG(18:2(9Z,12Z)/20:4(8Z,11Z,14Z,17Z)/18:3(6Z,9Z,12Z)); TG(18:2(9Z,12Z)/20:4(8Z,11Z,14Z,17Z)/20:2n6); TG(18:2(9Z,12Z)/20:4(8Z,11Z,14Z,17Z)/20:3n6); TG(18:2(9Z,12Z)/20:4(8Z,11Z,14Z,17Z)/20:4(5Z,8Z,11Z,14Z)); TG(18:2(9Z,12Z)/20:4(8Z,11Z,14Z,17Z)/22:2(13Z,16Z)); TG(18:2(9Z,12Z)/20:4(8Z,11Z,14Z,17Z)/22:4(7Z,10Z,13Z,16Z)); TG(18:2(9Z,12Z)/20:4(8Z,11Z,14Z,17Z)/22:5(4Z,7Z,10Z,13Z,16Z)); TG(18:2(9Z,12Z)/20:4(8Z,11Z,14Z,17Z)/18:3(9Z,12Z,15Z)); TG(18:2(9Z,12Z)/20:4(8Z,11Z,14Z,17Z)/18:4(6Z,9Z,12Z,15Z)); TG(18:2(9Z,12Z)/20:4(8Z,11Z,14Z,17Z)/20:4(8Z,11Z,14Z,17Z)); TG(18:2(9Z,12Z)/20:4(8Z,11Z,14Z,17Z)/20:5(5Z,8Z,11Z,14Z,17Z)); TG(18:2(9Z,12Z)/20:4(8Z,11Z,14Z,17Z)/22:5(7Z,10Z,13Z,16Z,19Z)); TG(18:2(9Z,12Z)/20:4(8Z,11Z,14Z,17Z)/22:6(4Z,7Z,10Z,13Z,16Z,19Z)); TG(18:2(9Z,12Z)/20:4(8Z,11Z,14Z,17Z)/O-18:0); TG(18:2(9Z,12Z)/20:5(5Z,8Z,11Z,14Z,17Z)/18:2(9Z,12Z)); TG(18:2(9Z,12Z)/20:5(5Z,8Z,11Z,14Z,17Z)/18:3(6Z,9Z,12Z)); TG(18:2(9Z,12Z)/20:5(5Z,8Z,11Z,14Z,17Z)/20:2n6); TG(18:2(9Z,12Z)/20:5(5Z,8Z,11Z,14Z,17Z)/20:3n6); TG(18:2(9Z,12Z)/20:5(5Z,8Z,11Z,14Z,17Z)/20:4(5Z,8Z,11Z,14Z)); TG(18:2(9Z,12Z)/20:5(5Z,8Z,11Z,14Z,17Z)/22:2(13Z,16Z)); TG(18:2(9Z,12Z)/20:5(5Z,8Z,11Z,14Z,17Z)/22:4(7Z,10Z,13Z,16Z)); TG(18:2(9Z,12Z)/20:5(5Z,8Z,11Z,14Z,17Z)/22:5(4Z,7Z,10Z,13Z,16Z)); TG(18:2(9Z,12Z)/20:5(5Z,8Z,11Z,14Z,17Z)/18:3(9Z,12Z,15Z)); TG(18:2(9Z,12Z)/20:5(5Z,8Z,11Z,14Z,17Z)/18:4(6Z,9Z,12Z,15Z)); TG(18:2(9Z,12Z)/20:5(5Z,8Z,11Z,14Z,17Z)/20:4(8Z,11Z,14Z,17Z)); TG(18:2(9Z,12Z)/20:5(5Z,8Z,11Z,14Z,17Z)/20:5(5Z,8Z,11Z,14Z,17Z)); TG(18:2(9Z,12Z)/20:5(5Z,8Z,11Z,14Z,17Z)/22:5(7Z,10Z,13Z,16Z,19Z)); TG(18:2(9Z,12Z)/20:5(5Z,8Z,11Z,14Z,17Z)/22:6(4Z,7Z,10Z,13Z,16Z,19Z)); TG(18:2(9Z,12Z)/20:5(5Z,8Z,11Z,14Z,17Z)/O-18:0); TG(18:2(9Z,12Z)/22:5(7Z,10Z,13Z,16Z,19Z)/18:2(9Z,12Z)); TG(18:2(9Z,12Z)/22:5(7Z,10Z,13Z,16Z,19Z)/18:3(6Z,9Z,12Z)); TG(18:2(9Z,12Z)/22:5(7Z,10Z,13Z,16Z,19Z)/20:2n6); TG(18:2(9Z,12Z)/22:5(7Z,10Z,13Z,16Z,19Z)/20:3n6); TG(18:2(9Z,12Z)/22:5(7Z,10Z,13Z,16Z,19Z)/20:4(5Z,8Z,11Z,14Z)); TG(18:2(9Z,12Z)/22:5(7Z,10Z,13Z,16Z,19Z)/22:2(13Z,16Z)); TG(18:2(9Z,12Z)/22:5(7Z,10Z,13Z,16Z,19Z)/22:4(7Z,10Z,13Z,16Z)); TG(18:2(9Z,12Z)/22:5(7Z,10Z,13Z,16Z,19Z)/22:5(4Z,7Z,10Z,13Z,16Z)); TG(18:2(9Z,12Z)/22:5(7Z,10Z,13Z,16Z,19Z)/18:3(9Z,12Z,15Z)); TG(18:2(9Z,12Z)/22:5(7Z,10Z,13Z,16Z,19Z)/18:4(6Z,9Z,12Z,15Z)); TG(18:2(9Z,12Z)/22:5(7Z,10Z,13Z,16Z,19Z)/20:4(8Z,11Z,14Z,17Z)); TG(18:2(9Z,12Z)/22:5(7Z,10Z,13Z,16Z,19Z)/20:5(5Z,8Z,11Z,14Z,17Z)); TG(18:2(9Z,12Z)/22:5(7Z,10Z,13Z,16Z,19Z)/22:5(7Z,10Z,13Z,16Z,19Z)); TG(18:2(9Z,12Z)/22:5(7Z,10Z,13Z,16Z,19Z)/22:6(4Z,7Z,10Z,13Z,16Z,19Z)); TG(18:2(9Z,12Z)/22:5(7Z,10Z,13Z,16Z,19Z)/O-18:0); TG(18:2(9Z,12Z)/22:6(4Z,7Z,10Z,13Z,16Z,19Z)/18:2(9Z,12Z)); TG(18:2(9Z,12Z)/22:6(4Z,7Z,10Z,13Z,16Z,19Z)/18:3(6Z,9Z,12Z)); TG(18:2(9Z,12Z)/22:6(4Z,7Z,10Z,13Z,16Z,19Z)/20:2n6); TG(18:2(9Z,12Z)/22:6(4Z,7Z,10Z,13Z,16Z,19Z)/20:3n6); TG(18:2(9Z,12Z)/22:6(4Z,7Z,10Z,13Z,16Z,19Z)/20:4(5Z,8Z,11Z,14Z)); TG(18:2(9Z,12Z)/22:6(4Z,7Z,10Z,13Z,16Z,19Z)/22:2(13Z,16Z)); TG(18:2(9Z,12Z)/22:6(4Z,7Z,10Z,13Z,16Z,19Z)/22:4(7Z,10Z,13Z,16Z)); TG(18:2(9Z,12Z)/22:6(4Z,7Z,10Z,13Z,16Z,19Z)/22:5(4Z,7Z,10Z,13Z,16Z)); TG(18:2(9Z,12Z)/22:6(4Z,7Z,10Z,13Z,16Z,19Z)/18:3(9Z,12Z,15Z)); TG(18:2(9Z,12Z)/22:6(4Z,7Z,10Z,13Z,16Z,19Z)/18:4(6Z,9Z,12Z,15Z)); TG(18:2(9Z,12Z)/22:6(4Z,7Z,10Z,13Z,16Z,19Z)/20:4(8Z,11Z,14Z,17Z)); TG(18:2(9Z,12Z)/22:6(4Z,7Z,10Z,13Z,16Z,19Z)/20:5(5Z,8Z,11Z,14Z,17Z)); TG(18:2(9Z,12Z)/22:6(4Z,7Z,10Z,13Z,16Z,19Z)/22:5(7Z,10Z,13Z,16Z,19Z)); TG(18:2(9Z,12Z)/22:6(4Z,7Z,10Z,13Z,16Z,19Z)/22:6(4Z,7Z,10Z,13Z,16Z,19Z)); TG(18:2(9Z,12Z)/22:6(4Z,7Z,10Z,13Z,16Z,19Z)/O-18:0); TG(18:2(9Z,12Z)/O-18:0/18:2(9Z,12Z)); TG(18:2(9Z,12Z)/O-18:0/18:3(6Z,9Z,12Z)); TG(18:2(9Z,12Z)/O-18:0/20:2n6); TG(18:2(9Z,12Z)/O-18:0/20:3n6); TG(18:2(9Z,12Z)/O-18:0/20:4(5Z,8Z,11Z,14Z)); TG(18:2(9Z,12Z)/O-18:0/22:2(13Z,16Z)); TG(18:2(9Z,12Z)/O-18:0/22:4(7Z,10Z,13Z,16Z)); TG(18:2(9Z,12Z)/O-18:0/22:5(4Z,7Z,10Z,13Z,16Z)); TG(18:2(9Z,12Z)/O-18:0/18:3(9Z,12Z,15Z)); TG(18:2(9Z,12Z)/O-18:0/18:4(6Z,9Z,12Z,15Z)); TG(18:2(9Z,12Z)/O-18:0/20:4(8Z,11Z,14Z,17Z)); TG(18:2(9Z,12Z)/O-18:0/20:5(5Z,8Z,11Z,14Z,17Z)); TG(18:2(9Z,12Z)/O-18:0/22:5(7Z,10Z,13Z,16Z,19Z)); TG(18:2(9Z,12Z)/O-18:0/22:6(4Z,7Z,10Z,13Z,16Z,19Z)); TG(18:3(6Z,9Z,12Z)/14:0/18:3(6Z,9Z,12Z)); TG(18:3(6Z,9Z,12Z)/14:0/20:2n6); TG(18:3(6Z,9Z,12Z)/14:0/20:3n6); TG(18:3(6Z,9Z,12Z)/14:0/20:4(5Z,8Z,11Z,14Z)); TG(18:3(6Z,9Z,12Z)/14:0/22:2(13Z,16Z)); TG(18:3(6Z,9Z,12Z)/14:0/22:4(7Z,10Z,13Z,16Z)); TG(18:3(6Z,9Z,12Z)/14:0/22:5(4Z,7Z,10Z,13Z,16Z)); TG(18:3(6Z,9Z,12Z)/14:0/18:3(9Z,12Z,15Z)); TG(18:3(6Z,9Z,12Z)/14:0/18:4(6Z,9Z,12Z,15Z)); TG(18:3(6Z,9Z,12Z)/14:0/20:4(8Z,11Z,14Z,17Z)); TG(18:3(6Z,9Z,12Z)/14:0/20:5(5Z,8Z,11Z,14Z,17Z)); TG(18:3(6Z,9Z,12Z)/14:0/22:5(7Z,10Z,13Z,16Z,19Z)); TG(18:3(6Z,9Z,12Z)/14:0/22:6(4Z,7Z,10Z,13Z,16Z,19Z)); TG(18:3(6Z,9Z,12Z)/14:0/O-18:0); TG(18:3(6Z,9Z,12Z)/15:0/18:3(6Z,9Z,12Z)); TG(18:3(6Z,9Z,12Z)/15:0/20:2n6); TG(18:3(6Z,9Z,12Z)/15:0/20:3n6); TG(18:3(6Z,9Z,12Z)/15:0/20:4(5Z,8Z,11Z,14Z)); TG(18:3(6Z,9Z,12Z)/15:0/22:2(13Z,16Z)); TG(18:3(6Z,9Z,12Z)/15:0/22:4(7Z,10Z,13Z,16Z)); TG(18:3(6Z,9Z,12Z)/15:0/22:5(4Z,7Z,10Z,13Z,16Z)); TG(18:3(6Z,9Z,12Z)/15:0/18:3(9Z,12Z,15Z)); TG(18:3(6Z,9Z,12Z)/15:0/18:4(6Z,9Z,12Z,15Z)); TG(18:3(6Z,9Z,12Z)/15:0/20:4(8Z,11Z,14Z,17Z)); TG(18:3(6Z,9Z,12Z)/15:0/20:5(5Z,8Z,11Z,14Z,17Z)); TG(18:3(6Z,9Z,12Z)/15:0/22:5(7Z,10Z,13Z,16Z,19Z)); TG(18:3(6Z,9Z,12Z)/15:0/22:6(4Z,7Z,10Z,13Z,16Z,19Z)); TG(18:3(6Z,9Z,12Z)/15:0/O-18:0); TG(18:3(6Z,9Z,12Z)/16:0/18:3(6Z,9Z,12Z)); TG(18:3(6Z,9Z,12Z)/16:0/20:2n6); TG(18:3(6Z,9Z,12Z)/16:0/20:3n6); TG(18:3(6Z,9Z,12Z)/16:0/20:4(5Z,8Z,11Z,14Z)); TG(18:3(6Z,9Z,12Z)/16:0/22:2(13Z,16Z)); TG(18:3(6Z,9Z,12Z)/16:0/22:4(7Z,10Z,13Z,16Z)); TG(18:3(6Z,9Z,12Z)/16:0/22:5(4Z,7Z,10Z,13Z,16Z)); TG(18:3(6Z,9Z,12Z)/16:0/18:3(9Z,12Z,15Z))